SRR9219909.asm1 (Gibbons-Lab/2021_microbiome_course_data), a genome-scale metabolic model of an organism or community that the file does not name: subsystems with one or two reactions
The model file names no subsystems; reactions are grouped by the subsystem or pathway that their identifiers have in BiGG, VMH, KEGG or MetaCyc, so a group may be only a fragment of its pathway.

Pantothenate and CoA biosynthesis
- 2-Dehydropantoate <-> 3-Methyl-2-oxobutanoate + Formaldehyde in the cytosol. 2-dehydropantoate formaldehyde-lyase (3-methyl-2-oxobutanoate-forming) (EC 2.1.2.11, 4.1.2.12), no gene assigned.

Benzoate degradation
- Coenzyme A + 3-Oxoadipyl-CoA -> Acetyl-CoA + Succinyl-CoA in the cytosol. 3-oxoadipyl-CoA thiolase (EC 2.3.1.16, 2.3.1.174), no gene assigned.
- 4-Carboxymuconolactone + H+ -> 5-Oxo-4,5-dihydrofuran-2-acetate + CO2 in the cytosol. 4 carboxymuconolactone decarboxylase (EC 4.1.1.44), encoded by k141_247_382.

Aminosugars metabolism
- N-Acetyl-D-glucosamine 6-phosphate <-> N-Acetyl-D-glucosamine 1-phosphate in the cytosol. Phosphoacetylglucosamine mutase (EC 5.4.2.3), encoded by k141_121_3.

Riboflavin metabolism
- FMN C17H19N4O9P + H2O -> Phosphate + Riboflavin C17H20N4O6 in the cytosol. Acid phosphatase (FMN) (EC 3.1.3.102, 3.1.3.2), encoded by k141_134_48 or k141_139_21.
- 2 5 Diamino 6 hydroxy 4 5 phosphoribosylamino pyrimidine + H2O + H+ -> 5-Amino-6-(5'-phosphoribosylamino)uracil + Ammonium in the cytosol. Diaminohydroxyphosphoribosylaminopyrimidine deaminase, encoded by k141_134_19.

Selenoamino acid metabolism
- O-Acetyl-L-serine + Selenide -> Acetate + Selenocysteine in the cytosol. O3-Acetyl-L-serine acetate-lyase (adding hydrogen sulfide), cytosol (EC 2.5.1.47), encoded by k141_247_16.
- Nicotinamide adenine dinucleotide phosphate - reduced + Selenocysteine -> L-Alanine + Nicotinamide adenine dinucleotide phosphate + Selenide in the cytosol. Selenocysteine lyase (nadph), encoded by k141_247_278.

Alternate Carbon, Butanediol Metabolism
- R Acetoin + Coenzyme A + Nicotinamide adenine dinucleotide -> Acetaldehyde + Acetyl-CoA + H+ + Nicotinamide adenine dinucleotide - reduced in the cytosol. Acetoin dehydrogenase, encoded by k141_247_392.

Nucleotides
- DAMP + DATP <-> 2 DADP in the cytosol. Adenylate kinase (d form), encoded by k141_134_100.

Coenzymes and prosthetic groups
- 5-amino-1-(5-phospho-D-ribosyl)imidazole + H2O -> 4-Amino-5-hydroxymethyl-2-methylpyrimidine + Glycolaldehyde + 0.5 O2 + Phosphate in the cytosol. 4 amino 5 hydroxymethyl 2 methylpyrimidine synthetase, encoded by k141_247_338.

Amino acid metabolism: Cysteine and Methionine metabolism
- O Acetyl L homoserine + Hydrogen sulfide -> Acetate + L-Homocysteine + H+ in the cytosol. O-aceytlhomoserine thiol lyase, encoded by k141_247_155 or k141_255_1.

IMP Biosynthesis
- 5-amino-1-(5-phospho-D-ribosyl)imidazole + CO2 <-> 5-amino-1-(5-phospho-D-ribosyl)imidazole-4-carboxylate + H+ in the cytosol. Phosphoribosylaminoimidazole carboxylase (EC 4.1.1.21), encoded by k141_247_51 or k141_247_52 or (k141_247_51 and k141_247_52).

Stickland Reaction
- (S)-3-Methyl-2-oxopentanoate + L-Glutamate <-> 2-Oxoglutarate + L-Isoleucine in the cytosol. Branched-chain-amino-acid transaminase, encoded by k141_247_311.
- 2-Oxoglutarate + D-Alanine <-> D-Glutamate + Pyruvate in the cytosol. D-alanine transaminase (EC 2.6.1.21), encoded by k141_78_30.

Glycerolipid metabolism
- D-Glyceraldehyde + H+ + Nicotinamide adenine dinucleotide phosphate - reduced <-> Glycerol + Nicotinamide adenine dinucleotide phosphate in the cytosol. Alcohol dehydrogenase  glycerol  NADP (EC 1.1.1.2, 1.1.1.21, 1.1.1.372, 1.1.1.72), encoded by k141_134_123 or k141_134_35 or k141_248_46.

Other Amino Acid Metabolism
- Acetamide + H2O -> Acetate + Ammonium in the cytosol. Amidase (EC 3.5.1.4), encoded by k141_78_51.
- Choline + Nicotinamide adenine dinucleotide -> Betaine aldehyde + H+ + Nicotinamide adenine dinucleotide - reduced in the cytosol. Choline dehydrogenase (EC 1.1.1.1), encoded by k141_134_123 or k141_134_35.

Phenylalanine, tyrosine and tryptophan biosynthesis
- Chorismate + Ammonium -> Anthranilate + H2O + H+ + Pyruvate in the cytosol. Anthranilate synthase 2 (EC 4.1.3.27), encoded by k141_175_40 or k141_247_461 or (k141_175_40 and k141_247_461).

Cofactor and Prosthetic Group Biosynthesis, Pantothenate and CoA Biosynthesis
- ATP + H+ + Pantetheine 4'-phosphate -> Dephospho-CoA + Diphosphate in the cytosol. ATP:pantetheine-4'-phosphate adenylyltransferase (EC 2.7.7.3), encoded by k141_134_225.

Alanine, aspartate and glutamate metabolism
- L-Aspartate + H+ -> L-Alanine + CO2 in the cytosol. Aspartate 4-decarboxylase (EC 4.1.1.12), encoded by k141_139_259.

Cell Envelope Biosynthesis, Cellulose Metabolism
- Cellobiose + H2O -> 2 D-Glucose in the periplasm. Beta glucosidase  periplasmic, encoded by k141_139_233.

Other function
- Choline + Flavin adenine dinucleotide oxidized -> Betaine aldehyde + Flavin adenine dinucleotide reduced in the cytosol. Choline dehydrogenase  FAD dependent (EC 1.1.99.1), encoded by k141_247_58.

Carbon metabolism
- Carbon monoxide + 2 Oxidized ferredoxin + H2O <-> CO2 + 2 Reduced ferredoxin + 2 H+ in the cytosol. MNXR26399, no gene assigned.

Heavy Metal Tolerance
- Copper [cytosol] + H+ [periplasm] + Potassium [periplasm] -> Copper [periplasm] + H+ [cytosol] + Potassium [cytosol]. Copper  Cu2  transport out via proton antiport  periplasm, encoded by k141_139_142.

Membrane bioenergetics
- 2 H+ [cytosol] + Menaquinol 7 [cytosol] + 0.5 O2 [cytosol] -> H2O [cytosol] + 2 H+ [extracellular space] + Menaquinone 7 [cytosol]. Menaquinol oxidase  71 protons, encoded by k141_78_99.

Alternate Carbon and Nitrogen source, D Amino acids Metabolism
- Flavin adenine dinucleotide oxidized + H2O + D-Methionine -> 2-keto-4-methylthiobutyrate + Flavin adenine dinucleotide reduced + Ammonium in the cytosol. D Amino acid dehydrogenase  D met, no gene assigned.

One carbon pool by folate
- 7,8-Dihydrofolate + H+ + Nicotinamide adenine dinucleotide - reduced -> Nicotinamide adenine dinucleotide + 5,6,7,8-Tetrahydrofolate in the cytosol. Dihydrofolate reductase (NAD+) (EC 1.5.1.3), encoded by k141_134_50.
- S Aminomethyldihydrolipoylprotein CH6NS2X + 5,6,7,8-Tetrahydrofolate -> Dihydrolipolprotein H2S2X + 5,10-Methylenetetrahydrofolate + Ammonium in the cytosol. Glycine cleavage complex (EC 2.1.2.10), encoded by k141_45_45.

NAD Metabolism
- Deamino-NAD+ + H2O -> AMP + 2 H+ + Nicotinate D-ribonucleotide in the cytosol. Deamino-NAD+ nucleotidohydrolase (EC 3.6.1.22, 3.6.1.9), encoded by k141_45_44.
- ATP + Deamino-NAD+ + L-Glutamine + H2O -> AMP + L-Glutamate + H+ + Nicotinamide adenine dinucleotide + Diphosphate in the cytosol. Nicotinate-mononucleotide adenylyltransferase (EC 6.3.5.1), encoded by k141_139_19.

Pyrimidine catabolism
- 5,6-dihydrouracil + Nicotinamide adenine dinucleotide phosphate <-> H+ + Nicotinamide adenine dinucleotide phosphate - reduced + Uracil in the cytosol. Dihydrouracil dehydrogenase (NADP) (EC 1.3.1.2), encoded by k141_247_335.

Methionine Salvage
- 2,3-diketo-5-methylthio-1-phosphopentane + H2O -> 1,2-Dihydroxy-5-(methylthio)pent-1-en-3-one + Phosphate in the cytosol. Enolase-phosphatase E1 (EC 3.1.3.77), no gene assigned.

Cholesterol metabolism
- Farnesyl diphosphate + Isopentenyl diphosphate -> Geranylgeranyl diphosphate + Diphosphate in the cytosol. Farnesyltranstransferase (EC 2.5.1.29), encoded by k141_139_192 or k141_139_49.
- Acetoacetyl-CoA + Acetyl-CoA + H2O -> Coenzyme A + H+ + Hydroxymethylglutaryl CoA in the cytosol. Hydroxymethylglutaryl CoA synthase (EC 2.3.3.10), no gene assigned.

Lysine degradation
- Glutaryl-CoA mitochondria <-> Crotonoyl-CoA + CO2 + H+ in the cytosol. GCDH, no gene assigned.

Alternate Carbon, Ascorbate and Aldarate Metabolism
- D-Glucuronate + H2O + Nicotinamide adenine dinucleotide <-> D-Glucarate + 2 H+ + Nicotinamide adenine dinucleotide - reduced in the cytosol. Glucoronate dehydrogenase, no gene assigned.

Glucan Metabolism
- Beta-1,3/1,4-glucan (Barley, n=4, Glc beta1->3,4 Glc) + 3 H2O -> 4 D-Glucose in the cytosol. Glucan hydrolysis by beta-1,4- and beta-1,3 glucosidase, encoded by k141_139_229 or k141_139_233.
- Beta-1,3/1,4-glucan (Barley, n=6, Glc beta1->3,4 Glc) + 5 H2O -> 6 D-Glucose in the cytosol. Glucan hydrolysis by beta-1,4- and beta-1,3 glucosidase, encoded by k141_139_229 or k141_139_233.

Glutathione metabolism
- 2 Reduced glutathione + Hydrogen peroxide -> Oxidized glutathione + 2 H2O in the cytosol. Glutathione peridoxase (EC 1.11.1.9), encoded by k141_41_31.

Hydrogen production
- H+ + Nicotinamide adenine dinucleotide phosphate - reduced <-> Hydrogen + Nicotinamide adenine dinucleotide phosphate in the cytosol. Bidirectional [NiFe] Hydrogenase (EC 1.12.1.3, 1.12.1.5), no gene assigned.

Phenylacetyl-CoA pathway
- (3S)-3-Hydroxyadipyl-CoA -> Hydrogen + 3-Oxoadipyl-CoA in the cytosol. 3-hydroxyadipyl-CoA dehydrogenase, encoded by k141_247_239.

Sulfite metabolism
- Mercaptopyruvate + Sulfite -> Pyruvate + Thiosulfate in the cytosol. 3-Mercaptopyruvate:Cyanide Sulfurtransferase, no gene assigned.

Citrate cycle (TCA cycle)
- Isocitrate + Nicotinamide adenine dinucleotide <-> 2-Oxoglutarate + CO2 + Nicotinamide adenine dinucleotide - reduced in the cytosol. Isocitrate dehydrogenase (NAD) (EC 1.1.1.286, 1.1.1.41), encoded by k141_45_48.

Fatty acid elongation
- Acetyl-CoA + 20 H+ + 7 Malonyl CoA + 14 Nicotinamide adenine dinucleotide phosphate - reduced -> 7 CO2 + 8 Coenzyme A + 6 H2O + Hexadecanoate (n-C16:0) + 14 Nicotinamide adenine dinucleotide phosphate in the cytosol. B-ketoacyl synthetase (palmitate, n-C16:0) (EC 2.3.1.41, 2.3.1.85), encoded by k141_247_316.

L-alpha-aminoadipic acid (L-AAA) biosynthesis
- 2-Oxoglutarate + L-Lysine <-> L 2 Aminoadipate 6 semialdehyde + L-Glutamate in the cytosol. R00457, no gene assigned.

Laminarine Metabolism
- H2O + Laminaribiose -> 2 D-Glucose in the cytosol. Laminaribiase, encoded by k141_139_229 or k141_139_233.

Mannan Metabolism
- H2O + Mannotriose (beta-1,4) -> D-Mannose + Mannobiose (beta-1,4) in the cytosol. Mannase, no gene assigned.
- H2O + Mannobiose (beta-1,4) -> 2 D-Mannose in the cytosol. Mannase, no gene assigned.

Alternate Carbon
- D-Mannose <-> D-Glucose in the cytosol. Manose epimerase, encoded by k141_139_124.

Terpenoid backbone biosynthesis
- 2-C-methyl-D-erythritol 2,4-cyclodiphosphate + Reduced ferredoxin + H+ <-> Oxidized ferredoxin + 1-hydroxy-2-methyl-2-(E)-butenyl 4-diphosphate + H2O in the cytosol. MECDPDH4E, encoded by k141_139_195.
- 2-C-methyl-D-erythritol 2,4-cyclodiphosphate + Nicotinamide adenine dinucleotide phosphate - reduced -> 1-hydroxy-2-methyl-2-(E)-butenyl 4-diphosphate + H2O + Nicotinamide adenine dinucleotide phosphate in the cytosol. 2C-methyl-D-erythritol 2,4 cyclodiphosphate dehydratase, encoded by k141_139_195.

Cysteine and methionine metabolism
- L-Methionine <-> D-Methionine in the cytosol. METRR, no gene assigned.

Cofactor biosynthesis: Folate biosynthesis
- 2 H+ + 5,10-Methylenetetrahydrofolate + Nicotinamide adenine dinucleotide phosphate - reduced -> 5-Methyltetrahydrofolate + Nicotinamide adenine dinucleotide phosphate in the cytosol. 5, 10 methylenetetrahydrofolate reductase NADPH (EC 1.5.1.20), encoded by k141_247_328.

Nicotinate and nicotinamide metabolism
- H+ + Nicotinate + 5-Phospho-alpha-D-ribose 1-diphosphate <-> Nicotinate D-ribonucleotide + Diphosphate in the cytosol. NAPRTase (rev) (EC 2.4.2.11), encoded by k141_134_219.

Channel-type facilitator
- Nitrite [cytosol] <-> Nitrite [extracellular space]. Nitrite transport, extracellular, no gene assigned.
- Zinc [extracellular space] -> Zinc [cytosol]. Cation Diffusion Facilitator (Cdf) Tcdb:2.A.4.2.3, encoded by k141_247_367.

Other
- H+ + Ammonia <-> Ammonium in the cytosol. Ammomnium proton dissociation, spontaneous (no gene).

NO3 transport
- Nitrate [extracellular space] <-> Nitrate [cytosol]. Nitrate transport, extracellular, no gene assigned.

Biomass and maintenance functions
- ATP + H2O -> ADP + H+ + Phosphate in the cytosol. Nucleoside-triphosphatase (ATP) (EC 3.6.1.15, 3.6.1.3, 3.6.1.5, 3.6.1.8, 3.6.3.1, 3.6.3.10, 3.6.3.11, 3.6.3.12, 3.6.3.14, 3.6.3.15, 3.6.3.16, 3.6.3.17, 3.6.3.18, 3.6.3.19, 3.6.3.2, 3.6.3.20, 3.6.3.21, 3.6.3.22, 3.6.3.23, 3.6.3.24, 3.6.3.25, 3.6.3.26, 3.6.3.27, 3.6.3.28, 3.6.3.29, 3.6.3.3, 3.6.3.30, 3.6.3.31, 3.6.3.32, 3.6.3.33, 3.6.3.34, 3.6.3.35, 3.6.3.36, 3.6.3.37, 3.6.3.38, 3.6.3.39, 3.6.3.4, 3.6.3.40, 3.6.3.41, 3.6.3.42, 3.6.3.43, 3.6.3.44, 3.6.3.46, 3.6.3.47, 3.6.3.48, 3.6.3.49, 3.6.3.5, 3.6.3.50, 3.6.3.51, 3.6.3.52, 3.6.3.53, 3.6.3.54, 3.6.3.6, 3.6.3.7, 3.6.3.8, 3.6.3.9, 3.6.4.1, 3.6.4.10, 3.6.4.11, 3.6.4.12, 3.6.4.13, 3.6.4.2, 3.6.4.3, 3.6.4.4, 3.6.4.5, 3.6.4.6, 3.6.4.7, 3.6.4.8, 3.6.4.9), encoded by k141_177_7.
- ATP + H2O -> ADP + H+ + Phosphate in the cytosol. ATP maintenance requirement (EC 3.6.1.15, 3.6.1.3, 3.6.1.5), no gene assigned.

Nitrite metabolism
- Nitrate + Reduced thioredoxin -> H2O + Nitrite + Oxidized thioredoxin in the cytosol. NTRARz, encoded by k141_41_31.

Ubiquinone and other terpenoid-quinone biosynthesis
- All-trans-Heptaprenyl diphosphate + Isopentenyl diphosphate -> All-trans-Octaprenyl diphosphate + Diphosphate in the cytosol. R05611, no gene assigned.

ORN transport
- ATP [cytosol] + H2O [cytosol] + Ornithine [extracellular space] -> ADP [cytosol] + H+ [cytosol] + Ornithine [cytosol] + Phosphate [cytosol]. Ornithine transport via ABC system (EC 3.6.3.21), encoded by k141_247_34.

TCA cycle
- ATP + Bicarbonate + Pyruvate -> ADP + H+ + Oxaloacetate + Phosphate in the cytosol. Pyruvate carboxylase (EC 6.4.1.1), encoded by k141_134_193.
- Dihydrolipoamide + Nicotinamide adenine dinucleotide -> H+ + Lipoamide + Nicotinamide adenine dinucleotide - reduced in the cytosol. Pyruvate dehydrogenase (dihydrolipoamide dehydrogenase) reversible (EC 1.8.1.4), encoded by k141_247_532 or k141_41_30.

Vitamin B6 metabolism
- Pyridoxamine + Pyruvate <-> L-Alanine + Pyridoxal in the cytosol. Pyridoxamine-pyruvic transaminase, no gene assigned.
- H+ + Nicotinamide adenine dinucleotide phosphate - reduced + Pyridoxal -> Nicotinamide adenine dinucleotide phosphate + Pyridoxine in the cytosol. Pyridoxine:NADP+ 4-oxidoreductase (EC 1.1.1.65), encoded by k141_134_223.

Phenylalanine metabolism
- H2O + O2 + Phenethylamine -> Hydrogen peroxide + Ammonium + Phenylacetaldehyde in the cytosol. Phenethylamine oxidase (EC 1.4.3.21, 1.4.3.22, 1.4.3.4, 1.4.3.6), no gene assigned.

Aromatic Compounds Degradation, Phenylacetyl CoA Catabolom
- Phenylethyl alcohol + Pyrroloquinoline-quinone + H+ -> Phenylacetaldehyde + Reduced pyrroloquinoline-quinone in the periplasm. PhenylethylalcoholPQQ oxidoreductase, no gene assigned.

Pyruvate metabolism/TCA Reactions
- Bicarbonate + Phosphoenolpyruvate -> Oxaloacetate + Phosphate in the cytosol. Phosphoenolpyruvate carboxylase, encoded by k141_175_53.

Calvin cycle/Pentose phosphate pathway
- D-Fructose 6-phosphate + Phosphate -> Acetyl phosphate + D-Erythrose 4-phosphate + H2O in the cytosol. Phosphoketolase (fructose-6-phosphate utilizing), encoded by k141_247_250.

Propanoate metabolism
- ATP + Bicarbonate + Propanoyl-CoA -> ADP + H+ + (S)-Methylmalonyl-CoA + Phosphate in the cytosol. Propionyl-CoA carboxylase (EC 6.4.1.3), encoded by k141_134_192 or (k141_134_192 and k141_134_193).

Inorganic polyphosphates metabolism
- 47 GDP + Polyphosphate 50 -> 47 GTP + Inorganic triphosphate in the cytosol. Polyphosphate utilization  GDP dependent, encoded by k141_134_329.
- 47 ATP + Inorganic triphosphate <-> 47 ADP + Polyphosphate 50 in the cytosol. Polyphosphate kinase  PolyP synthesis, encoded by k141_134_329.

CoA Biosynthesis
- D-4'-Phosphopantothenate + ATP + L-Cysteine -> N-((R)-4-Phosphopantothenoyl)-L-cysteine + AMP + H+ + Diphosphate in the cytosol. 4'-Phosphopantothenate:L-cysteine ligase (EC 6.3.2.5), encoded by k141_247_10.

Translation
- Alpha-D-Ribose 5-phosphate + Uracil -> H2O + Pseudouridine 5 phosphate in the cytosol. Pseudouridylate synthase, encoded by k141_139_162 or k141_255_45.

Raffinose Metabolism
- H2O + Raffinose -> D-Fructose + Melibiose in the cytosol. Raffinose hydrolyzing enzyme (EC 3.2.1.26), encoded by k141_139_188.

Alternate Carbon source
- H2O + Raffinose -> D-Fructose + Melibiose in the periplasm. Raffinose hydrolase (EC 3.2.1.26), encoded by k141_139_188.

Carbohydrate Metabolism
- ATP + D-Ribose -> ADP + Alpha-D-Ribose 5-phosphate + H+ in the cytosol. Ribokinase reversible, encoded by k141_78_30.

Oxidoreduction of electron transfer metabolites
- H+ + Nicotinamide adenine dinucleotide phosphate - reduced + Succinyl-CoA <-> Coenzyme A + Nicotinamide adenine dinucleotide phosphate + Succinic semialdehyde in the cytosol. Succinyl-coA reductase (NADPH) (EC 1.2.1.76), encoded by k141_134_123.

Phosphate and sulfur
- 3 H2O + Hydrogen sulfide + 3 Nicotinamide adenine dinucleotide phosphate <-> 5 H+ + 3 Nicotinamide adenine dinucleotide phosphate - reduced + Sulfite in the cytosol. Sulfite reductase  NADPH2 (EC 1.8.1.2), no gene assigned.

Thiamin Biosynthesis
- L-Cysteine + 1-deoxy-D-xylulose + L-Tyrosine -> 4-Hydroxy-benzyl alcohol + 4-Methyl-5-(2-hydroxyethyl)-thiazole + CO2 + H2O + 2 H+ + Ammonium + Pyruvate in the cytosol. THZSN, encoded by k141_134_376.

Tryptophan metabolism
- 2-Oxoglutarate + L-Tryptophan <-> L-Glutamate + Indolepyruvate in the cytosol. Tryptophan transaminase (EC 2.6.1.27), encoded by k141_134_202 or k141_134_252 or k141_139_259 or k141_41_19.

Aminosugar metabolism
- UDP-N-acetyl-D-glucosamine <-> UDP-N-acetyl-D-galactosamine in the cytosol. UDP-N-acetylglucosamine 4-epimerase (EC 5.1.3.2, 5.1.3.7), encoded by k141_134_47.

Peptidoglycan Metabolism
- Undecaprenyl-diphospho-N-acetylmuramoyl-L-alanyl-gamma-D-glutamyl-L-lysyl-D-alanyl-D-alanine + UDP-N-acetyl-D-glucosamine -> H+ + Undecaprenyl-diphospho-N-acetylmuramoyl-(N-acetylglucosamine)-L-alanyl-gamma-D-glutamyl-L-lysyl-D-alanyl-D-alanine + UDP in the cytosol. UDP-N-acetylglucosamine-N-acetylmuramyl-(pentapeptide)pyrophosphoryl-undecaprenol N-acetylglucosamine transferase (EC 2.4.1.227), encoded by k141_139_127.